Transport, Outer Membrane Porin in Escherichia coli (genome 562.19131) (part 1 of 2)
Subsystem of BiGGr 562_19131, a genome-scale metabolic model of Escherichia coli (genome 562.19131). It holds 268 reactions and 8 genes.
The model file names no subsystems; reactions are grouped by the subsystem or pathway that their identifiers have in BiGG, VMH, KEGG or MetaCyc, so a group may be only a fragment of its pathway.

1. meso-2,6-Diaminoheptanedioate transport via diffusion (extracellular to periplasm) (26DAHtex)
   meso-2,6-diaminopimelic acid dizwitterion [extracellular space] <-> meso-2,6-diaminopimelic acid dizwitterion [periplasm]
   Genes: OLBINIAE_03884 or OLBINIAE_03077 or OLBINIAE_02561 or OLBINIAE_01712

2. 3-hydroxycinnamic acid transport via diffusion (extracellular to periplasm) (HCINNMtex)
   trans-3-coumarate [extracellular space] <-> trans-3-coumarate [periplasm]
   Genes: OLBINIAE_03884 or OLBINIAE_03077 or OLBINIAE_02561 or OLBINIAE_01712

3. 3-(3-hydroxyphenyl)propionate transport via diffusion (extracellular to periplasm) (HPPPNtex)
   3-(3-hydroxyphenyl)propanoate [extracellular space] <-> 3-(3-hydroxyphenyl)propanoate [periplasm]
   Genes: OLBINIAE_03077 or OLBINIAE_02561 or OLBINIAE_01712 or OLBINIAE_03884

4. Acetate transport via diffusion (extracellular to periplasm) (ACtex)
   acetate [extracellular space] <-> acetate [periplasm]
   Genes: OLBINIAE_03884 or OLBINIAE_03077 or OLBINIAE_02561 or OLBINIAE_01712

5. acetaldehyde transport via diffusion (extracellular to periplasm) (ACALDtex)
   acetaldehyde [extracellular space] <-> acetaldehyde [periplasm]
   Genes: OLBINIAE_03884 or OLBINIAE_03077 or OLBINIAE_02561 or OLBINIAE_01712

6. N-acetyl-D-mannosamine transport via diffusion (extracellular to periplasm) (ACMANAtex)
   N-acetyl-D-mannosamine [extracellular space] <-> N-acetyl-D-mannosamine [periplasm]
   Genes: OLBINIAE_01712 or OLBINIAE_03884 or OLBINIAE_03077 or OLBINIAE_02561

7. L-glutamate transport via diffusion (extracellular to periplasm) (GLUtex)
   L-glutamate(1-) [extracellular space] <-> L-glutamate(1-) [periplasm]
   Genes: OLBINIAE_03884 or OLBINIAE_03077 or OLBINIAE_02561 or OLBINIAE_01712

8. Glycine transport via diffusion (extracellular to periplasm) (GLYtex)
   glycine [extracellular space] <-> glycine [periplasm]
   Genes: OLBINIAE_03884 or OLBINIAE_03077 or OLBINIAE_02561 or OLBINIAE_01712

9. Glyceraldehyde transport via diffusion (extracellular to periplasm) (GLYALDtex)
   D-glyceraldehyde [extracellular space] <-> D-glyceraldehyde [periplasm]
   Genes: OLBINIAE_03884 or OLBINIAE_03077 or OLBINIAE_02561 or OLBINIAE_01712

10. Glycine betaine transport via diffusion (extracellular to periplasm) (GLYBtex)
   glycine betaine [extracellular space] <-> glycine betaine [periplasm]
   Genes: OLBINIAE_03884 or OLBINIAE_03077 or OLBINIAE_02561 or OLBINIAE_01712

11. glycerol transport via diffusion (extracellular to periplasm) (GLYCtex)
   glycerol [extracellular space] <-> glycerol [periplasm]
   Genes: OLBINIAE_03884 or OLBINIAE_03077 or OLBINIAE_02561 or OLBINIAE_01712

12. Glycerol-3-phosphate transport via diffusion (extracellular to periplasm) (GLYC3Ptex)
   sn-glycerol 3-phosphate(2-) [extracellular space] <-> sn-glycerol 3-phosphate(2-) [periplasm]
   Genes: OLBINIAE_03884 or OLBINIAE_03077 or OLBINIAE_02561 or OLBINIAE_01712

13. glycolate transport via diffusion (extracellular to periplasm) (GLYCLTtex)
   glycolate [extracellular space] <-> glycolate [periplasm]
   Genes: OLBINIAE_03884 or OLBINIAE_03077 or OLBINIAE_02561 or OLBINIAE_01712

14. GTP transport via diffusion (extracellular to periplasm) (GTPtex)
   GTP(4-) [extracellular space] <-> GTP(4-) [periplasm]
   Genes: OLBINIAE_02561 or OLBINIAE_01712 or OLBINIAE_03884 or OLBINIAE_03077

15. proton transport via diffusion (extracellular to periplasm) (Htex)
   hydron [extracellular space] <-> hydron [periplasm]
   Genes: OLBINIAE_03884 or OLBINIAE_03077 or OLBINIAE_02561 or OLBINIAE_01712

16. hydrogen transport via diffusion (extracellular to periplasm) (H2tex)
   dihydrogen [extracellular space] <-> dihydrogen [periplasm]
   Genes: OLBINIAE_03884 or OLBINIAE_03077 or OLBINIAE_02561 or OLBINIAE_01712

17. H2O transport via diffusion (extracellular to periplasm) (H2Otex)
   H2O [extracellular space] <-> H2O [periplasm]
   Genes: OLBINIAE_04909 or OLBINIAE_03054 or OLBINIAE_01712 or OLBINIAE_03884 or OLBINIAE_02561 or OLBINIAE_03077

18. 1,5-Diaminopentane transport via diffusion (extracellular to periplasm) (DAPtex)
   cadaverine(2+) [extracellular space] <-> cadaverine(2+) [periplasm]
   Genes: OLBINIAE_03884 or OLBINIAE_03077 or OLBINIAE_02561 or OLBINIAE_01712

19. (S)-Propane-1,2-diol transport via diffusion (extracellular to periplasm) (12PPDStex)
   (S)-propane-1,2-diol [extracellular space] <-> (S)-propane-1,2-diol [periplasm]
   Genes: OLBINIAE_03884 or OLBINIAE_03077 or OLBINIAE_02561 or OLBINIAE_01712

20. 2-dehydro-3-deoxy-D-gluconate transport via diffusion (extracellular to periplasm) (DDGLCNtex)
   2-dehydro-3-deoxy-D-gluconate [extracellular space] <-> 2-dehydro-3-deoxy-D-gluconate [periplasm]
   Genes: OLBINIAE_03884 or OLBINIAE_03077 or OLBINIAE_02561 or OLBINIAE_01712

21. D-galacturonate transport via diffusion (extracellular to periplasm) (GALURtex)
   aldehydo-D-galacturonate [extracellular space] <-> aldehydo-D-galacturonate [periplasm]
   Genes: OLBINIAE_03884 or OLBINIAE_03077 or OLBINIAE_02561 or OLBINIAE_01712

22. D-galactose transport via diffusion (extracellular to periplasm) (GALtex)
   alpha-D-galactose [extracellular space] <-> alpha-D-galactose [periplasm]
   Genes: OLBINIAE_03884 or OLBINIAE_03077 or OLBINIAE_02561 or OLBINIAE_01712

23. D-galactarte transport via diffusion (extracellular to periplasm) (GALCTtex)
   galactarate(2-) [extracellular space] <-> galactarate(2-) [periplasm]
   Genes: OLBINIAE_03884 or OLBINIAE_03077 or OLBINIAE_02561 or OLBINIAE_01712

24. D-galactonate transport via diffusion (extracellular to periplasm) (GALCTNtex)
   D-galactonate [extracellular space] <-> D-galactonate [periplasm]
   Genes: OLBINIAE_03884 or OLBINIAE_03077 or OLBINIAE_02561 or OLBINIAE_01712

25. Galactitol transport via diffusion (extracellular to periplasm) (GALTtex)
   galactitol [extracellular space] <-> galactitol [periplasm]
   Genes: OLBINIAE_03884 or OLBINIAE_03077 or OLBINIAE_02561 or OLBINIAE_01712

26. D-glucosamine transport via diffusion (extracellular to periplasm) (GAMtex)
   2-ammonio-2-deoxy-D-glucopyranose [extracellular space] <-> 2-ammonio-2-deoxy-D-glucopyranose [periplasm]
   Genes: OLBINIAE_03884 or OLBINIAE_03077 or OLBINIAE_02561 or OLBINIAE_01712

27. gamma-butyrobetaine transport via diffusion (extracellular to periplasm) (GBBTNtex)
   4-(trimethylammonio)butanoate [extracellular space] <-> 4-(trimethylammonio)butanoate [periplasm]
   Genes: OLBINIAE_03884 or OLBINIAE_03077 or OLBINIAE_02561 or OLBINIAE_01712

28. Indole transport via diffusion (extracellular to periplasm) (INDOLEtex)
   3H-indole [extracellular space] <-> 3H-indole [periplasm]
   Genes: OLBINIAE_03884 or OLBINIAE_03077 or OLBINIAE_02561 or OLBINIAE_01712

29. L-lactate transport via diffusion (extracellular to periplasm) (L_LACtex)
   (S)-lactate [extracellular space] <-> (S)-lactate [periplasm]
   Genes: OLBINIAE_03077 or OLBINIAE_02561 or OLBINIAE_01712 or OLBINIAE_03884

30. L-histidine transport via diffusion (extracellular to periplasm) (HIStex)
   L-histidine zwitterion [extracellular space] <-> L-histidine zwitterion [periplasm]
   Genes: OLBINIAE_03884 or OLBINIAE_03077 or OLBINIAE_02561 or OLBINIAE_01712

31. Hexanoate transport via diffusion (extracellular to periplasm) (HXAtex)
   hexanoate [extracellular space] <-> hexanoate [periplasm]
   Genes: OLBINIAE_03884 or OLBINIAE_03077 or OLBINIAE_02561 or OLBINIAE_01712

32. Hypoxanthine transport via diffusion (extracellular to periplasm) (HYXNtex)
   hypoxanthine [extracellular space] <-> hypoxanthine [periplasm]
   Genes: OLBINIAE_01712 or OLBINIAE_03884 or OLBINIAE_03077 or OLBINIAE_02561

33. L-idonate transport via diffusion (extracellular to periplasm) (IDONtex)
   L-idonate [extracellular space] <-> L-idonate [periplasm]
   Genes: OLBINIAE_03884 or OLBINIAE_03077 or OLBINIAE_02561 or OLBINIAE_01712

34. L-isoleucine transport via diffusion (extracellular to periplasm) (ILEtex)
   L-isoleucine zwitterion [extracellular space] <-> L-isoleucine zwitterion [periplasm]
   Genes: OLBINIAE_03884 or OLBINIAE_03077 or OLBINIAE_02561 or OLBINIAE_01712

35. inositol transport via diffusion (extracellular to periplasm) (INSTtex)
   myo-inositol [extracellular space] <-> myo-inositol [periplasm]
   Genes: OLBINIAE_03884 or OLBINIAE_03077 or OLBINIAE_02561 or OLBINIAE_01712

36. potassium transport via diffusion (extracellular to periplasm) (Ktex)
   potassium(1+) [extracellular space] <-> potassium(1+) [periplasm]
   Genes: OLBINIAE_03884 or OLBINIAE_03077 or OLBINIAE_02561 or OLBINIAE_01712

37. D-glucarate transport via diffusion (extracellular to periplasm) (GLCRtex)
   D-glucarate(2-) [extracellular space] <-> D-glucarate(2-) [periplasm]
   Genes: OLBINIAE_03884 or OLBINIAE_03077 or OLBINIAE_02561 or OLBINIAE_01712

38. D-gluconate transport via diffusion (extracellular to periplasm) (GLCNtex)
   D-gluconate [extracellular space] <-> D-gluconate [periplasm]
   Genes: OLBINIAE_03884 or OLBINIAE_03077 or OLBINIAE_02561 or OLBINIAE_01712

39. D-glucuronat transport via diffusion (extracellular to periplasm) (GLCURtex)
   D-glucopyranuronate [extracellular space] <-> D-glucopyranuronate [periplasm]
   Genes: OLBINIAE_03884 or OLBINIAE_03077 or OLBINIAE_02561 or OLBINIAE_01712

40. L-glutamine transport via diffusion (extracellular to periplasm) (GLNtex)
   L-glutamine [extracellular space] <-> L-glutamine [periplasm]
   Genes: OLBINIAE_03077 or OLBINIAE_02561 or OLBINIAE_01712 or OLBINIAE_03884

41. oxygen transport via diffusion (extracellular to periplasm) (O2tex)
   dioxygen [extracellular space] <-> dioxygen [periplasm]
   Genes: OLBINIAE_03884 or OLBINIAE_03077 or OLBINIAE_02561 or OLBINIAE_01712

42. Octanoate transport via diffusion (extracellular to periplasm) (OCTAtex)
   octanoate [extracellular space] <-> octanoate [periplasm]
   Genes: OLBINIAE_03884 or OLBINIAE_03077 or OLBINIAE_02561 or OLBINIAE_01712

43. D-lactate transport via diffusion (extracellular to periplasm) (D_LACtex)
   (R)-lactate [extracellular space] <-> (R)-lactate [periplasm]
   Genes: OLBINIAE_03884 or OLBINIAE_03077 or OLBINIAE_02561 or OLBINIAE_01712

44. ornithine transport via diffusion (extracellular to periplasm) (ORNtex)
   L-ornithinium(1+) [extracellular space] <-> L-ornithinium(1+) [periplasm]
   Genes: OLBINIAE_03884 or OLBINIAE_03077 or OLBINIAE_02561 or OLBINIAE_01712

45. fructoselysine transporter via diffusion (extracellular) (FRULYStex)
   fructosyllysine(1+) [extracellular space] <-> fructosyllysine(1+) [periplasm]
   Genes: OLBINIAE_03884 or OLBINIAE_03077 or OLBINIAE_02561 or OLBINIAE_01712

46. glucose transport via diffusion (extracellular to periplasm) (GLCtex)
   D-glucopyranose [extracellular space] -> D-glucopyranose [periplasm]
   Genes: OLBINIAE_04739

47. L-aspartate transport via diffusion (extracellular to periplasm) (ASPtex)
   L-aspartate(1-) [extracellular space] <-> L-aspartate(1-) [periplasm]
   Genes: OLBINIAE_03884 or OLBINIAE_03077 or OLBINIAE_02561 or OLBINIAE_01712

48. L-phenylalanine transport via diffusion (extracellular to periplasm) (PHEtex)
   L-phenylalanine zwitterion [extracellular space] <-> L-phenylalanine zwitterion [periplasm]
   Genes: OLBINIAE_03884 or OLBINIAE_03077 or OLBINIAE_02561 or OLBINIAE_01712

49. phosphate transport via diffusion (extracellular to periplasm) (PItex)
   phosphate [extracellular space] <-> phosphate [periplasm]
   Genes: OLBINIAE_03884 or OLBINIAE_03077 or OLBINIAE_02561 or OLBINIAE_01712

50. L-rhamnose transport via diffusion (extracellular to periplasm) (RMNtex)
   L-rhamnopyranose [extracellular space] <-> L-rhamnopyranose [periplasm]
   Genes: OLBINIAE_03884 or OLBINIAE_01712 or OLBINIAE_03077 or OLBINIAE_02561

51. Lactose transport via diffusion (extracellular to periplasm) (LCTStex)
   lactose [extracellular space] <-> lactose [periplasm]
   Genes: OLBINIAE_03884 or OLBINIAE_03077 or OLBINIAE_02561 or OLBINIAE_01712

52. L-leucine transport via diffusion (extracellular to periplasm) (LEUtex)
   L-leucine zwitterion [extracellular space] <-> L-leucine zwitterion [periplasm]
   Genes: OLBINIAE_03884 or OLBINIAE_03077 or OLBINIAE_02561 or OLBINIAE_01712

53. L-lysine transport via diffusion (extracellular to periplasm) (LYStex)
   L-lysinium(1+) [extracellular space] <-> L-lysinium(1+) [periplasm]
   Genes: OLBINIAE_03884 or OLBINIAE_03077 or OLBINIAE_02561 or OLBINIAE_01712

54. L-Lyxose transport via diffusion (extracellular to periplasm) (LYXtex)
   L-lyxopyranose [extracellular space] <-> L-lyxopyranose [periplasm]
   Genes: OLBINIAE_03884 or OLBINIAE_03077 or OLBINIAE_02561 or OLBINIAE_01712

55. D-mannose transport via diffusion (extracellular to periplasm) (MANtex)
   D-mannopyranose [extracellular space] <-> D-mannopyranose [periplasm]
   Genes: OLBINIAE_03884 or OLBINIAE_03077 or OLBINIAE_02561 or OLBINIAE_01712

56. Mannose 6-phosphate transport via diffusion (extracellular to periplasm) (MAN6Ptex)
   alpha-D-mannose 6-phosphate(2-) [extracellular space] <-> alpha-D-mannose 6-phosphate(2-) [periplasm]
   Genes: OLBINIAE_01712 or OLBINIAE_03884 or OLBINIAE_03077 or OLBINIAE_02561

57. melibiose transport via diffusion (extracellular to periplasm) (MELIBtex)
   melibiose [extracellular space] <-> melibiose [periplasm]
   Genes: OLBINIAE_03884 or OLBINIAE_03077 or OLBINIAE_02561 or OLBINIAE_01712

58. Dimethyl sulfoxide transport via diffusion (extracellular to periplasm) (DMSOtex)
   dimethyl sulfoxide [extracellular space] <-> dimethyl sulfoxide [periplasm]
   Genes: OLBINIAE_03884 or OLBINIAE_03077 or OLBINIAE_02561 or OLBINIAE_01712

59. D-fructose transport via diffusion (extracellular to periplasm) (FRUtex)
   beta-D-fructofuranose [extracellular space] <-> beta-D-fructofuranose [periplasm]
   Genes: OLBINIAE_03884 or OLBINIAE_03077 or OLBINIAE_02561 or OLBINIAE_01712

60. L-fucose transport via diffusion (extracellular to periplasm) (FUCtex)
   alpha-L-fucose [extracellular space] <-> alpha-L-fucose [periplasm]
   Genes: OLBINIAE_03884 or OLBINIAE_03077 or OLBINIAE_02561 or OLBINIAE_01712

61. Fumarate transport via diffusion (extracellular to periplasm) (FUMtex)
   fumarate(2-) [extracellular space] <-> fumarate(2-) [periplasm]
   Genes: OLBINIAE_03884 or OLBINIAE_03077 or OLBINIAE_02561 or OLBINIAE_01712

62. iron (II) transport via diffusion (extracellular to periplasm) (FE2tex)
   iron(2+) [extracellular space] <-> iron(2+) [periplasm]
   Genes: OLBINIAE_02561 or OLBINIAE_01712 or OLBINIAE_03884 or OLBINIAE_03077

63. NMN transport via diffusion (extracellular to periplasm) (NMNtex)
   NMN(-) [extracellular space] <-> NMN(-) [periplasm]
   Genes: OLBINIAE_03884 or OLBINIAE_03077 or OLBINIAE_02561 or OLBINIAE_01712

64. nitrite transport via diffusion (extracellular to periplasm) (NO2tex)
   nitrite [extracellular space] <-> nitrite [periplasm]
   Genes: OLBINIAE_03884 or OLBINIAE_03077 or OLBINIAE_02561 or OLBINIAE_01712

65. 23cAMP transport via diffusion (extracellular to periplasm) (23CAMPtex)
   2',3'-cyclic AMP(1-) [extracellular space] <-> 2',3'-cyclic AMP(1-) [periplasm]
   Genes: OLBINIAE_03884 or OLBINIAE_03077 or OLBINIAE_02561 or OLBINIAE_01712

66. 23cCMP transport via diffusion (extracellular to periplasm) (23CCMPtex)
   2',3'-cyclic CMP(1-) [extracellular space] <-> 2',3'-cyclic CMP(1-) [periplasm]
   Genes: OLBINIAE_03884 or OLBINIAE_03077 or OLBINIAE_02561 or OLBINIAE_01712

67. 23cUMP transport via diffusion (extracellular to periplasm) (23CUMPtex)
   2',3'-cyclic UMP(1-) [extracellular space] <-> 2',3'-cyclic UMP(1-) [periplasm]
   Genes: OLBINIAE_03884 or OLBINIAE_03077 or OLBINIAE_02561 or OLBINIAE_01712

68. 23cGMP transport via diffusion (extracellular to periplasm) (23CGMPtex)
   2',3'-cyclic GMP(1-) [extracellular space] <-> 2',3'-cyclic GMP(1-) [periplasm]
   Genes: OLBINIAE_03884 or OLBINIAE_03077 or OLBINIAE_02561 or OLBINIAE_01712

69. 3AMP transport via diffusion (extracellular to periplasm) (3AMPtex)
   3'-AMP(2-) [extracellular space] <-> 3'-AMP(2-) [periplasm]
   Genes: OLBINIAE_03884 or OLBINIAE_03077 or OLBINIAE_02561 or OLBINIAE_01712

70. 3CMP transport via diffusion (extracellular to periplasm) (3CMPtex)
   3'-CMP(2-) [extracellular space] <-> 3'-CMP(2-) [periplasm]
   Genes: OLBINIAE_03884 or OLBINIAE_03077 or OLBINIAE_02561 or OLBINIAE_01712

71. GDP transport via diffusion (extracellular to periplasm) (GDPtex)
   GDP(3-) [extracellular space] <-> GDP(3-) [periplasm]
   Genes: OLBINIAE_03077 or OLBINIAE_02561 or OLBINIAE_01712 or OLBINIAE_03884

72. Trimethylamine transport via diffusion (extracellular to periplasm) (TMAtex)
   trimethylammonium [extracellular space] <-> trimethylammonium [periplasm]
   Genes: OLBINIAE_03884 or OLBINIAE_03077 or OLBINIAE_02561 or OLBINIAE_01712

73. Trimethylamine N-oxide transport via diffusion (extracellular to periplasm) (TMAOtex)
   trimethylamine N-oxide [extracellular space] <-> trimethylamine N-oxide [periplasm]
   Genes: OLBINIAE_03884 or OLBINIAE_03077 or OLBINIAE_02561 or OLBINIAE_01712

74. trehalose transport via diffusion (extracellular to periplasm) (TREtex)
   alpha,alpha-trehalose [extracellular space] <-> alpha,alpha-trehalose [periplasm]
   Genes: OLBINIAE_03884 or OLBINIAE_03077 or OLBINIAE_02561 or OLBINIAE_01712

75. L-tryptophan transport via diffusion (extracellular to periplasm) (TRPtex)
   L-tryptophan zwitterion [extracellular space] <-> L-tryptophan zwitterion [periplasm]
   Genes: OLBINIAE_03884 or OLBINIAE_03077 or OLBINIAE_02561 or OLBINIAE_01712

76. Pantothenate transport via diffusion (extracellular to periplasm) (PNTOtex)
   (R)-pantothenate [extracellular space] <-> (R)-pantothenate [periplasm]
   Genes: OLBINIAE_03884 or OLBINIAE_03077 or OLBINIAE_02561 or OLBINIAE_01712

77. L-tyrosine transport via diffusion (extracellular to periplasm) (TYRtex)
   L-tyrosine [extracellular space] <-> L-tyrosine [periplasm]
   Genes: OLBINIAE_03884 or OLBINIAE_03077 or OLBINIAE_02561 or OLBINIAE_01712

78. uracil transport via diffusion (extracellular to periplasm) (URAtex)
   uracil [extracellular space] <-> uracil [periplasm]
   Genes: OLBINIAE_03884 or OLBINIAE_03077 or OLBINIAE_02561 or OLBINIAE_01712

79. Urea transport via diffusion (extracellular to periplasm) (UREAtex)
   carbamimidic acid [extracellular space] <-> carbamimidic acid [periplasm]
   Genes: OLBINIAE_03884 or OLBINIAE_03077 or OLBINIAE_02561 or OLBINIAE_01712

80. ethanesulfonate transport via diffusion (extracellular to periplasm) (ETHSO3tex)
   ethanesulfonate [extracellular space] <-> ethanesulfonate [periplasm]
   Genes: OLBINIAE_03884 or OLBINIAE_03077 or OLBINIAE_02561 or OLBINIAE_01712

81. butanesulfonate transport via diffusion (extracellular to periplasm) (BUTSO3tex)
   butane-1-sulfonate [extracellular space] <-> butane-1-sulfonate [periplasm]
   Genes: OLBINIAE_03884 or OLBINIAE_03077 or OLBINIAE_02561 or OLBINIAE_01712

82. lipoate transport via diffusion (extracellular to periplasm) (LIPOtex)
   (R)-lipoic acid [extracellular space] <-> (R)-lipoic acid [periplasm]
   Genes: OLBINIAE_02561 or OLBINIAE_01712 or OLBINIAE_03077 or OLBINIAE_03884

83. L-valine transport via diffusion (extracellular to periplasm) (VALtex)
   L-valine zwitterion [extracellular space] <-> L-valine zwitterion [periplasm]
   Genes: OLBINIAE_03884 or OLBINIAE_03077 or OLBINIAE_02561 or OLBINIAE_01712

84. xanthine transport via diffusion (extracellular to periplasm) (XANtex)
   7H-xanthine [extracellular space] <-> 7H-xanthine [periplasm]
   Genes: OLBINIAE_03884 or OLBINIAE_03077 or OLBINIAE_02561 or OLBINIAE_01712

85. D-xylose transport via diffusion (extracellular to periplasm) (XYLtex)
   D-xylopyranose [extracellular space] <-> D-xylopyranose [periplasm]
   Genes: OLBINIAE_03884 or OLBINIAE_03077 or OLBINIAE_02561 or OLBINIAE_01712

86. 3-phenylpropionate transport via diffusion (extracellular to periplasm) (PPPNtex)
   3-phenylpropionate [extracellular space] <-> 3-phenylpropionate [periplasm]
   Genes: OLBINIAE_03884 or OLBINIAE_03077 or OLBINIAE_02561 or OLBINIAE_01712

87. 4-aminobutyrate transport via diffusion (extracellular to periplasm) (ABUTtex)
   gamma-aminobutyric acid [extracellular space] <-> gamma-aminobutyric acid [periplasm]
   Genes: OLBINIAE_03884 or OLBINIAE_03077 or OLBINIAE_02561 or OLBINIAE_01712

88. Phosphonate transport via diffusion (extracellular to periplasm) (PPTtex)
   hydrogenphosphite [extracellular space] <-> hydrogenphosphite [periplasm]
   Genes: OLBINIAE_03884 or OLBINIAE_03077 or OLBINIAE_02561 or OLBINIAE_01712

89. beta D-galactose transport via diffusion (extracellular to periplasm) (GALBDtex)
   beta-D-galactose [extracellular space] <-> beta-D-galactose [periplasm]
   Genes: OLBINIAE_01712 or OLBINIAE_03884 or OLBINIAE_03077 or OLBINIAE_02561

90. putrescine transport via diffusion (extracellular to periplasm) (PTRCtex)
   1,4-butanediammonium [extracellular space] <-> 1,4-butanediammonium [periplasm]
   Genes: OLBINIAE_03884 or OLBINIAE_03077 or OLBINIAE_02561 or OLBINIAE_01712

91. pyruvate transport via diffusion (extracellular to periplasm) (PYRtex)
   pyruvate [extracellular space] <-> pyruvate [periplasm]
   Genes: OLBINIAE_03884 or OLBINIAE_03077 or OLBINIAE_02561 or OLBINIAE_01712

92. sulfoaceate transport via diffusion (extracellular to periplasm) (SULFACtex)
   sulfonatoacetate [extracellular space] <-> sulfonatoacetate [periplasm]
   Genes: OLBINIAE_02561 or OLBINIAE_01712 or OLBINIAE_03884 or OLBINIAE_03077

93. D-serine transport via diffusion (extracellular to periplasm) (DSERtex)
   D-serine [extracellular space] <-> D-serine [periplasm]
   Genes: OLBINIAE_03884 or OLBINIAE_03077 or OLBINIAE_02561 or OLBINIAE_01712

94. L-serine transport via diffusion (extracellular to periplasm) (SERtex)
   L-serine [extracellular space] <-> L-serine [periplasm]
   Genes: OLBINIAE_03884 or OLBINIAE_03077 or OLBINIAE_02561 or OLBINIAE_01712

95. nitric oxide transport via diffusion (extracellular to periplasm) (NOtex)
   nitric oxide [extracellular space] <-> nitric oxide [periplasm]
   Genes: OLBINIAE_03884 or OLBINIAE_03077 or OLBINIAE_02561 or OLBINIAE_01712

96. nitrious oxide transport via diffusion (extracellular to periplasm) (N2Otex)
   dinitrogen oxide [extracellular space] <-> dinitrogen oxide [periplasm]
   Genes: OLBINIAE_03884 or OLBINIAE_03077 or OLBINIAE_02561 or OLBINIAE_01712

97. phenethylamine transport via diffusion (extracellular to periplasm) (PEAMNtex)
   2-phenylethanaminium [extracellular space] <-> 2-phenylethanaminium [periplasm]
   Genes: OLBINIAE_03884 or OLBINIAE_03077 or OLBINIAE_02561 or OLBINIAE_01712

98. phenethylacetaldehyde transport via diffusion (extracellular to periplasm) (PACALDtex)
   phenylacetaldehyde [extracellular space] <-> phenylacetaldehyde [periplasm]
   Genes: OLBINIAE_03884 or OLBINIAE_03077 or OLBINIAE_02561 or OLBINIAE_01712

99. N-acetyl-D-galactosamine 1-phosphate transport via diffusion (extracellular to periplasm) (ACGAL1Ptex)
   N-acetyl-alpha-D-galactosamine 1-phosphate(2-) [extracellular space] <-> N-acetyl-alpha-D-galactosamine 1-phosphate(2-) [periplasm]
   Genes: OLBINIAE_03884 or OLBINIAE_03077 or OLBINIAE_02561 or OLBINIAE_01712

100. N-acetyl-D-galactosamine transport via diffusion (extracellular to periplasm) (ACGALtex)
   N-acetyl-alpha-D-galactosamine [extracellular space] <-> N-acetyl-alpha-D-galactosamine [periplasm]
   Genes: OLBINIAE_03884 or OLBINIAE_03077 or OLBINIAE_02561 or OLBINIAE_01712

101. D-glucuronate 1-phosphate transport via diffusion (extracellular to periplasm) (GLCUR1Ptex)
   1-phosphonato-alpha-D-glucuronate(3-) [extracellular space] <-> 1-phosphonato-alpha-D-glucuronate(3-) [periplasm]
   Genes: OLBINIAE_03884 or OLBINIAE_03077 or OLBINIAE_02561 or OLBINIAE_01712

102. UDP-D-glucuronate transport via diffusion (extracellular to periplasm) (UDPGLCURtex)
   UDP-alpha-D-glucuronate(3-) [extracellular space] <-> UDP-alpha-D-glucuronate(3-) [periplasm]
   Genes: OLBINIAE_03884 or OLBINIAE_03077 or OLBINIAE_02561 or OLBINIAE_01712

103. isethionate transport via diffusion (extracellular to periplasm) (ISETACtex)
   isethionate [extracellular space] <-> isethionate [periplasm]
   Genes: OLBINIAE_03884 or OLBINIAE_03077 or OLBINIAE_02561 or OLBINIAE_01712

104. UDPglucose transport via diffusion (extracellular to periplasm) (UDPGtex)
   UDP-alpha-D-glucose(2-) [extracellular space] <-> UDP-alpha-D-glucose(2-) [periplasm]
   Genes: OLBINIAE_03884 or OLBINIAE_03077 or OLBINIAE_02561 or OLBINIAE_01712

105. UDPgalactose transport via diffusion (extracellular to periplasm) (UDPGALtex)
   UDP-alpha-D-galactose(2-) [extracellular space] <-> UDP-alpha-D-galactose(2-) [periplasm]
   Genes: OLBINIAE_03077 or OLBINIAE_02561 or OLBINIAE_01712 or OLBINIAE_03884

106. N-acetyl-D-glucosamine 1-phosphate transport via diffusion (extracellular to periplasm) (ACGAM1Ptex)
   N-acetyl-alpha-D-glucosamine 1-phosphate(2-) [extracellular space] <-> N-acetyl-alpha-D-glucosamine 1-phosphate(2-) [periplasm]
   Genes: OLBINIAE_03884 or OLBINIAE_03077 or OLBINIAE_02561 or OLBINIAE_01712

107. UDP-N-acetyl-D-glucosamine transport via diffusion (extracellular to periplasm) (UACGAMtex)
   UDP-N-acetyl-alpha-D-glucosamine(2-) [extracellular space] <-> UDP-N-acetyl-alpha-D-glucosamine(2-) [periplasm]
   Genes: OLBINIAE_03884 or OLBINIAE_03077 or OLBINIAE_02561 or OLBINIAE_01712

108. UDP-N-acetyl-D-galactosamine transport via diffusion (extracellular to periplasm) (UDPACGALtex)
   UDP-N-acetyl-alpha-D-galactosamine(2-) [extracellular space] <-> UDP-N-acetyl-alpha-D-galactosamine(2-) [periplasm]
   Genes: OLBINIAE_03884 or OLBINIAE_03077 or OLBINIAE_02561 or OLBINIAE_01712

109. Cyanide transport via diffusion (extracellular to periplasm) (CYANtex)
   hydrogen cyanide [extracellular space] <-> hydrogen cyanide [periplasm]
   Genes: OLBINIAE_03884 or OLBINIAE_03077 or OLBINIAE_02561 or OLBINIAE_01712

110. sulfite transport via diffusion (extracellular to periplasm) (SO3tex)
   sulfite [extracellular space] <-> sulfite [periplasm]
   Genes: OLBINIAE_03884 or OLBINIAE_03077 or OLBINIAE_02561 or OLBINIAE_01712

111. Thiocyanate transport via diffusion (extracellular to periplasm) (TCYNTtex)
   thiocyanate [extracellular space] <-> thiocyanate [periplasm]
   Genes: OLBINIAE_03884 or OLBINIAE_03077 or OLBINIAE_02561 or OLBINIAE_01712

112. L-methionine S-oxide diffusion (extracellular) (METSOX1tex)
   L-methionine (S)-S-oxide [extracellular space] <-> L-methionine (S)-S-oxide [periplasm]
   Genes: OLBINIAE_03884 or OLBINIAE_03077 or OLBINIAE_02561 or OLBINIAE_01712

113. L-methionine R-oxide diffusion (extracellular) (METSOX2tex)
   L-methionine (R)-S-oxide [extracellular space] <-> L-methionine (R)-S-oxide [periplasm]
   Genes: OLBINIAE_03884 or OLBINIAE_03077 or OLBINIAE_02561 or OLBINIAE_01712

114. 3UMP transport via diffusion (extracellular to periplasm) (3UMPtex)
   3'-UMP(2-) [extracellular space] <-> 3'-UMP(2-) [periplasm]
   Genes: OLBINIAE_03884 or OLBINIAE_03077 or OLBINIAE_02561 or OLBINIAE_01712

115. methanesulfonate transport via diffusion (extracellular to periplasm) (MSO3tex)
   methanesulfonate [extracellular space] <-> methanesulfonate [periplasm]
   Genes: OLBINIAE_03884 or OLBINIAE_03077 or OLBINIAE_02561 or OLBINIAE_01712

116. 3GMP transport via diffusion (extracellular to periplasm) (3GMPtex)
   guanosine 3'-monophosphate(2-) [extracellular space] <-> guanosine 3'-monophosphate(2-) [periplasm]
   Genes: OLBINIAE_03884 or OLBINIAE_03077 or OLBINIAE_02561 or OLBINIAE_01712

117. sulfate transport via diffusion (extracellular to periplasm) (SO4tex)
   sulfate [extracellular space] <-> sulfate [periplasm]
   Genes: OLBINIAE_03884 or OLBINIAE_03077 or OLBINIAE_02561 or OLBINIAE_01712

118. dopamine transport via diffusion (extracellular to periplasm) (DOPAtex)
   dopaminium(1+) [extracellular space] <-> dopaminium(1+) [periplasm]
   Genes: OLBINIAE_03884 or OLBINIAE_03077 or OLBINIAE_02561 or OLBINIAE_01712

119. 4-hydroxyphenylacetaldehyde transport via diffusion (extracellular to periplasm) (4HOXPACDtex)
   (4-hydroxyphenyl)acetaldehyde [extracellular space] <-> (4-hydroxyphenyl)acetaldehyde [periplasm]
   Genes: OLBINIAE_03884 or OLBINIAE_03077 or OLBINIAE_02561 or OLBINIAE_01712

120. spermidine transport via diffusion (extracellular to periplasm) (SPMDtex)
   spermidine(3+) [extracellular space] <-> spermidine(3+) [periplasm]
   Genes: OLBINIAE_01712 or OLBINIAE_03884 or OLBINIAE_03077 or OLBINIAE_02561

121. ethanolamine transport via diffusion (extracellular) (ETHAtex)
   ethanolaminium(1+) [extracellular space] <-> ethanolaminium(1+) [periplasm]
   Genes: OLBINIAE_03884 or OLBINIAE_03077 or OLBINIAE_02561 or OLBINIAE_01712

122. glycerophosphserine transport via diffusion (extracellular to periplasm) (G3PStex)
   sn-glycero-3-phosphoserine(1-) [extracellular space] <-> sn-glycero-3-phosphoserine(1-) [periplasm]
   Genes: OLBINIAE_03884 or OLBINIAE_03077 or OLBINIAE_02561 or OLBINIAE_01712

123. succinate transport via diffusion (extracellular to periplasm) (SUCCtex)
   succinate(2-) [extracellular space] <-> succinate(2-) [periplasm]
   Genes: OLBINIAE_03884 or OLBINIAE_03077 or OLBINIAE_02561 or OLBINIAE_01712

124. sucrose transport transport via diffusion (extracellular to periplasm) (SUCRtex)
   sucrose [extracellular space] <-> sucrose [periplasm]
   Genes: OLBINIAE_03884 or OLBINIAE_03077 or OLBINIAE_02561 or OLBINIAE_01712

125. Glycerol-2-phosphate transport via diffusion (extracellular to periplasm) (GLYC2Ptex)
   glycerol 2-phosphate(2-) [extracellular space] <-> glycerol 2-phosphate(2-) [periplasm]
   Genes: OLBINIAE_03884 or OLBINIAE_03077 or OLBINIAE_02561 or OLBINIAE_01712

126. phospho-L-serine transport via diffusion (extracellular to periplasm) (PSERtex)
   O-phosphonato-L-serine(2-) [extracellular space] <-> O-phosphonato-L-serine(2-) [periplasm]
   Genes: OLBINIAE_03884 or OLBINIAE_03077 or OLBINIAE_02561 or OLBINIAE_01712

127. Tartrate transport via diffusion (extracellular to periplasm) (TARTRtex)
   L-tartrate(2-) [extracellular space] <-> L-tartrate(2-) [periplasm]
   Genes: OLBINIAE_03884 or OLBINIAE_03077 or OLBINIAE_02561 or OLBINIAE_01712

128. Ribose 5-phosphate transport via diffusion (extracellular to periplasm) (R5Ptex)
   D-ribofuranose 5-phosphate(2-) [extracellular space] <-> D-ribofuranose 5-phosphate(2-) [periplasm]
   Genes: OLBINIAE_03884 or OLBINIAE_03077 or OLBINIAE_02561 or OLBINIAE_01712

129. phospho-L-threonine transport via diffusion (extracellular to periplasm) (THRPtex)
   O-phosphonato-L-threonine(2-) [extracellular space] <-> O-phosphonato-L-threonine(2-) [periplasm]
   Genes: OLBINIAE_03884 or OLBINIAE_03077 or OLBINIAE_02561 or OLBINIAE_01712

130. phopho-L-tyrosine transport via diffusion (extracellular to periplasm) (TYRPtex)
   O(4)-phosphonatotyrosine(2-) [extracellular space] <-> O(4)-phosphonatotyrosine(2-) [periplasm]
   Genes: OLBINIAE_03884 or OLBINIAE_03077 or OLBINIAE_02561 or OLBINIAE_01712

131. taurine transport via diffusion (extracellular to periplasm) (TAURtex)
   taurine [extracellular space] <-> taurine [periplasm]
   Genes: OLBINIAE_03884 or OLBINIAE_03077 or OLBINIAE_02561 or OLBINIAE_01712

132. L-threonine transport via diffusion (extracellular to periplasm) (THRtex)
   L-threonine zwitterion [extracellular space] <-> L-threonine zwitterion [periplasm]
   Genes: OLBINIAE_03884 or OLBINIAE_03077 or OLBINIAE_02561 or OLBINIAE_01712

133. thymidine transport via diffusion (extracellular to periplasm) (THMDtex)
   thymidine [extracellular space] <-> thymidine [periplasm]
   Genes: OLBINIAE_03884 or OLBINIAE_03077 or OLBINIAE_02561 or OLBINIAE_01712

134. citrate transport via diffusion (extracellular to periplasm) (CITtex)
   citrate(3-) [extracellular space] <-> citrate(3-) [periplasm]
   Genes: OLBINIAE_03884 or OLBINIAE_03077 or OLBINIAE_02561 or OLBINIAE_01712